One subsystem of iMK_draft06 (jdtibochab/sensitivityAnalysis), a genome-scale metabolic model of an organism or community that the file does not name: 4 reactions and 3 genes.
The model file names no subsystems; reactions are grouped by the subsystem or pathway that their identifiers have in BiGG, VMH, KEGG or MetaCyc, so a group may be only a fragment of its pathway.

1. 3R  3 Hydroxyacyl CoANADP oxidoreductase, EC 1.1.1.36
   H+ + NADPH + 3-Oxodecanoyl-CoA <-> NADP+ + (R)-Hydroxydecanoyl-CoA  (cytosol)
   Genes: CylT004903-RA or CylT007154-RA or CylT013314-RA

2. 3R  3 Hydroxyacyl CoANADP oxidoreductase, EC 1.1.1.36
   H+ + NADPH + 3-Oxotetradecanoyl-CoA <-> NADP+ + (R)-3-hydroxytetradecanoyl-coa  (cytosol)
   Genes: CylT004903-RA or CylT007154-RA or CylT013314-RA

3. 3R  3 Hydroxyacyl CoANADP oxidoreductase, EC 1.1.1.36
   H+ + NADPH + 3-Oxohexanoyl-CoA <-> NADP+ + (R)-Hydroxyhexanoyl-CoA  (cytosol)
   Genes: CylT004903-RA or CylT007154-RA or CylT013314-RA

4. 3R  3 Hydroxyacyl CoANADP oxidoreductase, EC 1.1.1.36
   H+ + NADPH + 3-Oxooctanoyl-CoA <-> NADP+ + (R)-Hydroxyoctanoyl-CoA  (cytosol)
   Genes: CylT004903-RA or CylT007154-RA or CylT013314-RA

Subsystem: PHAs Metabolism